A KEGG organism pathway
Organism: Staphylococcus argenteus (Prokaryotes > Bacteria > Bacilli > Staphylococcus) (part 2 of 6)
The steps and any description are KEGG's general ones. This genome's genes are matched to them by orthology.

Reaction sequence 9:
Step 5: New starting compound: D-Ribulose 5-phosphate <=> L-3,4-Dihydroxybutan-2-one 4-phosphate. D-Ribulose 5-phosphate <=> L-3,4-Dihydroxybutan-2-one 4-phosphate + Formate (R07281, EC 4.1.99.12). Catalysed by 3,4-dihydroxy 2-butanone 4-phosphate synthase / GTP cyclohydrolase II: SAMSHR1132_16160.
Step 6: 5-Amino-6-(1-D-ribitylamino)uracil + L-3,4-Dihydroxybutan-2-one 4-phosphate <=> 6,7-Dimethyl-8-(D-ribityl)lumazine. 5-Amino-6-(1-D-ribitylamino)uracil + L-3,4-Dihydroxybutan-2-one 4-phosphate <=> 6,7-Dimethyl-8-(D-ribityl)lumazine + 2 H2O + Orthophosphate (R04457, EC 2.5.1.78). Catalysed by 6,7-dimethyl-8-ribityllumazine synthase: SAMSHR1132_16150.
Step 7: 6,7-Dimethyl-8-(D-ribityl)lumazine <=> Riboflavin. 2 6,7-Dimethyl-8-(D-ribityl)lumazine <=> Riboflavin + 5-Amino-6-(1-D-ribitylamino)uracil (R00066, EC 2.5.1.9). Catalysed by riboflavin synthase: SAMSHR1132_16170.
Step 8: Riboflavin <=> FMN. ATP + Riboflavin <=> ADP + FMN (R00549, EC 2.7.1.26). Catalysed by riboflavin kinase / FMN adenylyltransferase: SAMSHR1132_11150.
Step 9: FMN <=> FAD. ATP + FMN <=> Diphosphate + FAD (R00161, EC 2.7.7.2). Catalysed by riboflavin kinase / FMN adenylyltransferase: SAMSHR1132_11150.

Reaction sequence 10:
Step 1: Oxaloacetate <=> Phosphoenolpyruvate. ATP + Oxaloacetate <=> ADP + Phosphoenolpyruvate + CO2 (R00341, EC 4.1.1.49). Catalysed by phosphoenolpyruvate carboxykinase (ATP): SAMSHR1132_16360.
Step 2: Phosphoenolpyruvate <=> 2-Phospho-D-glycerate. Reaction R00658 (SAMSHR1132_07220), as in step 9 of reaction sequence 7.
Step 3: 2-Phospho-D-glycerate <=> 3-Phospho-D-glycerate. Reaction R01518 (SAMSHR1132_03480, SAMSHR1132_22450, SAMSHR1132_07210), as in step 8 of reaction sequence 7.
Step 4: 3-Phospho-D-glycerate <=> 3-Phospho-D-glyceroyl phosphate. Reaction R01512 (SAMSHR1132_07190), as in step 7 of reaction sequence 7.
Step 5: 3-Phospho-D-glyceroyl phosphate <=> D-Glyceraldehyde 3-phosphate. Reaction R01061 (SAMSHR1132_07180, SAMSHR1132_15140), as in step 6 of reaction sequence 7. Alternatively: Reaction R01063 (SAMSHR1132_15140), as in step 6 of reaction sequence 7.
Step 6: D-Glyceraldehyde 3-phosphate <=> Glycerone phosphate. Reaction R01015 (SAMSHR1132_07200), as in step 5 of reaction sequence 7.
Step 7: Glycerone phosphate + D-Glyceraldehyde 3-phosphate <=> D-Fructose 1,6-bisphosphate. Reaction R01068 (SAMSHR1132_24210, SAMSHR1132_19480), as in step 4 of reaction sequence 7.
Step 8: D-Fructose 1,6-bisphosphate <=> D-Fructose 6-phosphate. D-Fructose 1,6-bisphosphate + H2O <=> D-Fructose 6-phosphate + Orthophosphate (R00762, EC 3.1.3.11). Catalysed by fructose-1,6-bisphosphatase III: SAMSHR1132_23370.

Reaction sequence 11:
Step 1: Chorismate <=> Isochorismate (R01717, EC 5.4.4.2). Catalysed by menaquinone-specific isochorismate synthase: SAMSHR1132_08910.
Step 2: Isochorismate <=> 2-Succinyl-5-enolpyruvyl-6-hydroxy-3-cyclohexene-1-carboxylate. Isochorismate + 2-Oxoglutarate <=> 2-Succinyl-5-enolpyruvyl-6-hydroxy-3-cyclohexene-1-carboxylate + CO2 (R08165, EC 2.2.1.9). Catalysed by 2-succinyl-5-enolpyruvyl-6-hydroxy-3-cyclohexene-1-carboxylate synthase: SAMSHR1132_08920.
Step 3: 2-Succinyl-5-enolpyruvyl-6-hydroxy-3-cyclohexene-1-carboxylate <=> (1R,6R)-6-Hydroxy-2-succinylcyclohexa-2,4-diene-1-carboxylate. 2-Succinyl-5-enolpyruvyl-6-hydroxy-3-cyclohexene-1-carboxylate <=> (1R,6R)-6-Hydroxy-2-succinylcyclohexa-2,4-diene-1-carboxylate + Pyruvate (R08166, EC 4.2.99.20). Catalysed by 2-succinyl-6-hydroxy-2,4-cyclohexadiene-1-carboxylate synthase: SAMSHR1132_08930.
Step 4: (1R,6R)-6-Hydroxy-2-succinylcyclohexa-2,4-diene-1-carboxylate <=> 2-Succinylbenzoate. 2-Succinylbenzoate + H2O <=> (1R,6R)-6-Hydroxy-2-succinylcyclohexa-2,4-diene-1-carboxylate (R04031, EC 4.2.1.113). Catalysed by o-succinylbenzoate synthase: SAMSHR1132_16400.
Step 5: 2-Succinylbenzoate <=> 2-Succinylbenzoyl-CoA. ATP + 2-Succinylbenzoate + CoA <=> AMP + Diphosphate + 2-Succinylbenzoyl-CoA (R04030, EC 6.2.1.26). Catalysed by o-succinylbenzoate---CoA ligase: SAMSHR1132_16410.
Step 6: 2-Succinylbenzoyl-CoA <=> 1,4-Dihydroxy-2-naphthoyl-CoA. 2-Succinylbenzoyl-CoA <=> 1,4-Dihydroxy-2-naphthoyl-CoA + H2O (R07263, EC 4.1.3.36). Catalysed by naphthoate synthase: SAMSHR1132_08940.
Step 7: 1,4-Dihydroxy-2-naphthoyl-CoA <=> 1,4-Dihydroxy-2-naphthoate. 1,4-Dihydroxy-2-naphthoyl-CoA + H2O <=> 1,4-Dihydroxy-2-naphthoate + CoA (R07262, EC 3.1.2.28). Catalysed by 1,4-dihydroxy-2-naphthoyl-CoA hydrolase: SAMSHR1132_07960.
Step 8: 1,4-Dihydroxy-2-naphthoate + all-trans-Polyprenyl diphosphate <=> Demethylmenaquinol. all-trans-Polyprenyl diphosphate + 1,4-Dihydroxy-2-naphthoate <=> Demethylmenaquinol + Diphosphate + CO2 (R10757, EC 2.5.1.74). Catalysed by 1,4-dihydroxy-2-naphthoate polyprenyltransferase: SAMSHR1132_08900.
Step 9: Demethylmenaquinol <=> Menaquinol. Demethylmenaquinol + S-Adenosyl-L-methionine <=> Menaquinol + S-Adenosyl-L-homocysteine (R09736, EC 2.1.1.163). Catalysed by demethylmenaquinone methyltransferase / 2-methoxy-6-polyprenyl-1,4-benzoquinol methylase: SAMSHR1132_13100.

Reaction sequence 12:
Step 1: L-Glutamyl-tRNA(Glu) <=> (S)-4-Amino-5-oxopentanoate. L-Glutamyl-tRNA(Glu) + NADPH + H+ <=> (S)-4-Amino-5-oxopentanoate + tRNA(Glu) + NADP+ (R04109, EC 1.2.1.70). Catalysed by glutamyl-tRNA reductase: SAMSHR1132_15000.
Step 2: (S)-4-Amino-5-oxopentanoate <=> 5-Aminolevulinate. 5-Aminolevulinate <=> (S)-4-Amino-5-oxopentanoate (R02272, EC 5.4.3.8). Catalysed by glutamate-1-semialdehyde 2,1-aminomutase: SAMSHR1132_14950, SAMSHR1132_17090.
Step 3: 5-Aminolevulinate <=> Porphobilinogen. 2 5-Aminolevulinate <=> Porphobilinogen + 2 H2O (R00036, EC 4.2.1.24). Catalysed by porphobilinogen synthase: SAMSHR1132_14960.
Step 4: Porphobilinogen <=> Hydroxymethylbilane. 4 Porphobilinogen + H2O <=> Hydroxymethylbilane + 4 Ammonia (R00084, EC 2.5.1.61). Catalysed by hydroxymethylbilane synthase: SAMSHR1132_14980.
Step 5: Hydroxymethylbilane <=> Uroporphyrinogen III. Hydroxymethylbilane <=> Uroporphyrinogen III + H2O (R03165, EC 4.2.1.75). Catalysed by uroporphyrinogen-III synthase: SAMSHR1132_14970.
Step 6: Uroporphyrinogen III <=> Coproporphyrinogen III. Uroporphyrinogen III <=> Coproporphyrinogen III + 4 CO2 (R03197, EC 4.1.1.37). Catalysed by uroporphyrinogen decarboxylase: SAMSHR1132_16800.
Step 7: Coproporphyrinogen III <=> Coproporphyrin III. Coproporphyrinogen III + 3 Oxygen <=> Coproporphyrin III + 3 Hydrogen peroxide (R04178, EC 1.3.3.15). Catalysed by protoporphyrinogen/coproporphyrinogen III oxidase: SAMSHR1132_16780.
Step 8: Coproporphyrin III <=> Fe-coproporphyrin III. Fe-coproporphyrin III + 2 H+ <=> Coproporphyrin III + Fe2+ (R11329, EC 4.99.1.9). Catalysed by protoporphyrin/coproporphyrin ferrochelatase: SAMSHR1132_16790.
Step 9: Fe-coproporphyrin III <=> Heme. Fe-coproporphyrin III + 2 Hydrogen peroxide <=> Heme + 2 CO2 + 4 H2O (R11522, EC 1.3.98.5). Catalysed by hydrogen peroxide-dependent heme synthase: SAMSHR1132_05310.

Reaction sequence 13:
Step 1: ADP <=> dADP. dADP + Thioredoxin disulfide + H2O <=> Thioredoxin + ADP (R02017, EC 1.17.4.1). Catalysed by ribonucleoside-diphosphate reductase alpha chain: SAMSHR1132_06760; ribonucleoside-diphosphate reductase beta chain: SAMSHR1132_06770.
Step 2: dADP <=> dATP. ATP + dADP <=> ADP + dATP (R01137, EC 2.7.4.6). Catalysed by nucleoside-diphosphate kinase: SAMSHR1132_13080.
Step 3: New starting compound: GDP <=> dGDP. dGDP + Thioredoxin disulfide + H2O <=> GDP + Thioredoxin (R02019, EC 1.17.4.1). Catalysed by ribonucleoside-diphosphate reductase alpha chain: SAMSHR1132_06760; ribonucleoside-diphosphate reductase beta chain: SAMSHR1132_06770.
Step 4: dGDP <=> dGTP. ATP + dGDP <=> ADP + dGTP (R01857, EC 2.7.4.6). Catalysed by nucleoside-diphosphate kinase: SAMSHR1132_13080.
Step 5: New starting compound: CDP <=> dCDP. dCDP + Thioredoxin disulfide + H2O <=> Thioredoxin + CDP (R02024, EC 1.17.4.1). Catalysed by ribonucleoside-diphosphate reductase alpha chain: SAMSHR1132_06760; ribonucleoside-diphosphate reductase beta chain: SAMSHR1132_06770.
Step 6: dCDP <=> dCTP. ATP + dCDP <=> ADP + dCTP (R02326, EC 2.7.4.6). Catalysed by nucleoside-diphosphate kinase: SAMSHR1132_13080.
Step 7: New starting compound: UDP <=> dUDP. dUDP + Thioredoxin disulfide + H2O <=> Thioredoxin + UDP (R02018, EC 1.17.4.1). Catalysed by ribonucleoside-diphosphate reductase alpha chain: SAMSHR1132_06760; ribonucleoside-diphosphate reductase beta chain: SAMSHR1132_06770.
Step 8: dUDP <=> dUTP. ATP + dUDP <=> ADP + dUTP (R02331, EC 2.7.4.6). Catalysed by nucleoside-diphosphate kinase: SAMSHR1132_13080.

Reaction sequence 14:
Step 1: GTP <=> Formamidopyrimidine nucleoside triphosphate. Reaction R00428 (SAMSHR1132_05100), as in step 1 of reaction sequence 3.
Step 2: Formamidopyrimidine nucleoside triphosphate <=> 2,5-Diaminopyrimidine nucleoside triphosphate. Reaction R05046 (SAMSHR1132_05100), as in step 2 of reaction sequence 3.
Step 3: 2,5-Diaminopyrimidine nucleoside triphosphate <=> 2,5-Diamino-6-(5'-triphosphoryl-3',4'-trihydroxy-2'-oxopentyl)-amino-4-oxopyrimidine. Reaction R05048 (SAMSHR1132_05100), as in step 3 of reaction sequence 3.
Step 4: 2,5-Diamino-6-(5'-triphosphoryl-3',4'-trihydroxy-2'-oxopentyl)-amino-4-oxopyrimidine <=> 7,8-Dihydroneopterin 3'-triphosphate. Reaction R04639 (SAMSHR1132_05100), as in step 4 of reaction sequence 3.
Step 5: 7,8-Dihydroneopterin 3'-triphosphate <=> 6-Carboxy-5,6,7,8-tetrahydropterin. 7,8-Dihydroneopterin 3'-triphosphate + H2O <=> 6-Carboxy-5,6,7,8-tetrahydropterin + Acetaldehyde + Triphosphate (R09959, EC 4.1.2.50). Catalysed by 6-pyruvoyltetrahydropterin/6-carboxytetrahydropterin synthase: SAMSHR1132_06560.
Step 6: 6-Carboxy-5,6,7,8-tetrahydropterin <=> 7-Carboxy-7-carbaguanine. 6-Carboxy-5,6,7,8-tetrahydropterin <=> 7-Carboxy-7-carbaguanine + Ammonia (R10002, EC 4.3.99.3). Catalysed by 7-carboxy-7-deazaguanine synthase: SAMSHR1132_06550.
Step 7: 7-Carboxy-7-carbaguanine <=> 7-Cyano-7-carbaguanine. 2 ATP + Ammonia + 7-Carboxy-7-carbaguanine <=> 2 AMP + 2 Diphosphate + 7-Cyano-7-carbaguanine (R09978, EC 6.3.4.20). Catalysed by 7-cyano-7-deazaguanine synthase: SAMSHR1132_06570.
Step 8: 7-Cyano-7-carbaguanine <=> 7-Aminomethyl-7-carbaguanine. 7-Aminomethyl-7-carbaguanine + 2 NADP+ <=> 7-Cyano-7-carbaguanine + 2 NADPH + 2 H+ (R07605, EC 1.7.1.13). Catalysed by 7-cyano-7-deazaguanine reductase: SAMSHR1132_06730.

Reaction sequence 15:
Step 1: Phosphoenolpyruvate + D-Erythrose 4-phosphate <=> 2-Dehydro-3-deoxy-D-arabino-heptonate 7-phosphate. Phosphoenolpyruvate + D-Erythrose 4-phosphate + H2O <=> 2-Dehydro-3-deoxy-D-arabino-heptonate 7-phosphate + Orthophosphate (R01826, EC 2.5.1.54). Catalysed by 3-deoxy-7-phosphoheptulonate synthase / chorismate mutase: SAMSHR1132_15870.
Step 2: 2-Dehydro-3-deoxy-D-arabino-heptonate 7-phosphate <=> 3-Dehydroquinate. 2-Dehydro-3-deoxy-D-arabino-heptonate 7-phosphate <=> 3-Dehydroquinate + Orthophosphate (R03083, EC 4.2.3.4). Catalysed by 3-dehydroquinate synthase: SAMSHR1132_13050.
Step 3: 3-Dehydroquinate <=> 3-Dehydroshikimate. 3-Dehydroquinate <=> 3-Dehydroshikimate + H2O (R03084, EC 4.2.1.10). Catalysed by 3-dehydroquinate dehydratase I: SAMSHR1132_07530.
Step 4: 3-Dehydroshikimate <=> Shikimate. Shikimate + NADP+ <=> 3-Dehydroshikimate + NADPH + H+ (R02413, EC 1.1.1.25). Catalysed by shikimate dehydrogenase: SAMSHR1132_14350.
Step 5: Shikimate <=> Shikimate 3-phosphate. ATP + Shikimate <=> ADP + Shikimate 3-phosphate (R02412, EC 2.7.1.71). Catalysed by shikimate kinase: SAMSHR1132_13780.
Step 6: Shikimate 3-phosphate <=> 5-O-(1-Carboxyvinyl)-3-phosphoshikimate. Phosphoenolpyruvate + Shikimate 3-phosphate <=> Orthophosphate + 5-O-(1-Carboxyvinyl)-3-phosphoshikimate (R03460, EC 2.5.1.19). Catalysed by 3-phosphoshikimate 1-carboxyvinyltransferase: SAMSHR1132_13040.
Step 7: 5-O-(1-Carboxyvinyl)-3-phosphoshikimate <=> Chorismate. 5-O-(1-Carboxyvinyl)-3-phosphoshikimate <=> Chorismate + Orthophosphate (R01714, EC 4.2.3.5). Catalysed by chorismate synthase: SAMSHR1132_13060.

Reaction sequence 16:
Step 1: L-Serine <=> O-Phospho-L-serine. ATP + L-Serine <=> ADP + O-Phospho-L-serine (R12344, EC 2.7.1.225). Catalysed by L-serine kinase (ATP) / ParB family transcriptional regulator, heme-responsive regulator: SAMSHR1132_01000.
Step 2: O-Phospho-L-serine <=> N-[(2S)-2-Amino-2-carboxyethyl]-L-glutamate. O-Phospho-L-serine + L-Glutamate <=> N-[(2S)-2-Amino-2-carboxyethyl]-L-glutamate + Orthophosphate (R11705, EC 2.5.1.140). Catalysed by N-(2-amino-2-carboxyethyl)-L-glutamate synthase: SAMSHR1132_00920.
Step 3: N-[(2S)-2-Amino-2-carboxyethyl]-L-glutamate <=> L-2,3-Diaminopropanoate. N-[(2S)-2-Amino-2-carboxyethyl]-L-glutamate + NAD+ + H2O <=> 2-Oxoglutarate + L-2,3-Diaminopropanoate + NADH + H+ (R11655, EC 1.5.1.51). Catalysed by N-[(2S)-2-amino-2-carboxyethyl]-L-glutamate dehydrogenase: SAMSHR1132_00930.
Step 4: L-2,3-Diaminopropanoate + Citrate <=> 2-[(L-Alanin-3-ylcarbamoyl)methyl]-2-hydroxybutanedioate. ATP + L-2,3-Diaminopropanoate + Citrate <=> AMP + Diphosphate + 2-[(L-Alanin-3-ylcarbamoyl)methyl]-2-hydroxybutanedioate (R12308, EC 6.3.2.54). Catalysed by L-2,3-diaminopropanoate---citrate ligase: SAMSHR1132_00960.
Step 5: 2-[(L-Alanin-3-ylcarbamoyl)methyl]-2-hydroxybutanedioate <=> 2-[(2-Aminoethylcarbamoyl)methyl]-2-hydroxybutanedioate. 2-[(L-Alanin-3-ylcarbamoyl)methyl]-2-hydroxybutanedioate <=> 2-[(2-Aminoethylcarbamoyl)methyl]-2-hydroxybutanedioate + CO2 (R12309, EC 4.1.1.117). Catalysed by 2-[(L-alanin-3-ylcarbamoyl)methyl]-2-hydroxybutanedioate decarboxylase: SAMSHR1132_00990.
Step 6: 2-[(2-Aminoethylcarbamoyl)methyl]-2-hydroxybutanedioate <=> 2-[(L-Alanin-3-ylcarbamoyl)methyl]-3-(2-aminoethylcarbamoyl)-2-hydroxypropanoate. ATP + 2-[(2-Aminoethylcarbamoyl)methyl]-2-hydroxybutanedioate + L-2,3-Diaminopropanoate <=> AMP + Diphosphate + 2-[(L-Alanin-3-ylcarbamoyl)methyl]-3-(2-aminoethylcarbamoyl)-2-hydroxypropanoate (R12311, EC 6.3.2.55). Catalysed by 2-[(L-alanin-3-ylcarbamoyl)methyl]-3-(2-aminoethylcarbamoyl)-2-hydroxypropanoate/diaminobutyryl-citryl-ethanolamine synthase: SAMSHR1132_00970.
Step 7: 2-[(L-Alanin-3-ylcarbamoyl)methyl]-3-(2-aminoethylcarbamoyl)-2-hydroxypropanoate <=> Staphyloferrin B. ATP + 2-[(L-Alanin-3-ylcarbamoyl)methyl]-3-(2-aminoethylcarbamoyl)-2-hydroxypropanoate + 2-Oxoglutarate <=> AMP + Diphosphate + Staphyloferrin B (R12312, EC 6.3.2.56). Catalysed by staphyloferrin B/achromobactin synthase: SAMSHR1132_00940.

Reaction sequence 17:
Step 1: D-Fructose 6-phosphate <=> D-Glucosamine 6-phosphate. L-Glutamine + D-Fructose 6-phosphate <=> L-Glutamate + D-Glucosamine 6-phosphate (R00768, EC 2.6.1.16). Catalysed by glutamine---fructose-6-phosphate transaminase (isomerizing): SAMSHR1132_19870.
Step 2: D-Glucosamine 6-phosphate <=> alpha-D-Glucosamine 1-phosphate. alpha-D-Glucosamine 1-phosphate <=> D-Glucosamine 6-phosphate (R02060, EC 5.4.2.10). Catalysed by phosphoglucosamine mutase: SAMSHR1132_19930.
Step 3: alpha-D-Glucosamine 1-phosphate <=> N-Acetyl-alpha-D-glucosamine 1-phosphate. Acetyl-CoA + alpha-D-Glucosamine 1-phosphate <=> CoA + N-Acetyl-alpha-D-glucosamine 1-phosphate (R05332, EC 2.3.1.157). Catalysed by bifunctional UDP-N-acetylglucosamine pyrophosphorylase / glucosamine-1-phosphate N-acetyltransferase: SAMSHR1132_04430.
Step 4: N-Acetyl-alpha-D-glucosamine 1-phosphate <=> UDP-N-acetyl-alpha-D-glucosamine. UTP + N-Acetyl-alpha-D-glucosamine 1-phosphate <=> Diphosphate + UDP-N-acetyl-alpha-D-glucosamine (R00416, EC 2.7.7.23). Catalysed by bifunctional UDP-N-acetylglucosamine pyrophosphorylase / glucosamine-1-phosphate N-acetyltransferase: SAMSHR1132_04430.
Step 5: UDP-N-acetyl-alpha-D-glucosamine <=> UDP-N-acetyl-3-(1-carboxyvinyl)-D-glucosamine. Phosphoenolpyruvate + UDP-N-acetyl-alpha-D-glucosamine <=> UDP-N-acetyl-3-(1-carboxyvinyl)-D-glucosamine + Orthophosphate (R00660, EC 2.5.1.7). Catalysed by UDP-N-acetylglucosamine 1-carboxyvinyltransferase: SAMSHR1132_19230, SAMSHR1132_19470.
Step 6: UDP-N-acetyl-3-(1-carboxyvinyl)-D-glucosamine <=> UDP-N-acetylmuramate. UDP-N-acetylmuramate + NAD+ <=> UDP-N-acetyl-3-(1-carboxyvinyl)-D-glucosamine + NADH + H+ (R03191, EC 1.3.1.98). Catalysed by UDP-N-acetylmuramate dehydrogenase: SAMSHR1132_06830. Alternatively: UDP-N-acetylmuramate + NADP+ <=> UDP-N-acetyl-3-(1-carboxyvinyl)-D-glucosamine + NADPH + H+ (R03192, EC 1.3.1.98). Catalysed by UDP-N-acetylmuramate dehydrogenase: SAMSHR1132_06830.

Reaction sequence 18:
Step 1: Chorismate <=> Anthranilate. Chorismate + Ammonia <=> Anthranilate + Pyruvate + H2O (R00985, EC 4.1.3.27). Catalysed by anthranilate synthase component I: SAMSHR1132_12100; anthranilate synthase component II: SAMSHR1132_12110. Alternatively: Chorismate + L-Glutamine <=> Anthranilate + Pyruvate + L-Glutamate (R00986, EC 4.1.3.27). Catalysed by anthranilate synthase component I: SAMSHR1132_12100; anthranilate synthase component II: SAMSHR1132_12110.
Step 2: Anthranilate <=> N-(5-Phospho-D-ribosyl)anthranilate. N-(5-Phospho-D-ribosyl)anthranilate + Diphosphate <=> Anthranilate + 5-Phospho-alpha-D-ribose 1-diphosphate (R01073, EC 2.4.2.18). Catalysed by anthranilate phosphoribosyltransferase: SAMSHR1132_12120.
Step 3: N-(5-Phospho-D-ribosyl)anthranilate <=> 1-(2-Carboxyphenylamino)-1-deoxy-D-ribulose 5-phosphate (R03509, EC 5.3.1.24). Catalysed by phosphoribosylanthranilate isomerase: SAMSHR1132_12140.
Step 4: 1-(2-Carboxyphenylamino)-1-deoxy-D-ribulose 5-phosphate <=> Indoleglycerol phosphate. 1-(2-Carboxyphenylamino)-1-deoxy-D-ribulose 5-phosphate <=> Indoleglycerol phosphate + CO2 + H2O (R03508, EC 4.1.1.48). Catalysed by indole-3-glycerol phosphate synthase: SAMSHR1132_12130.
Step 5: Indoleglycerol phosphate <=> L-Tryptophan. L-Serine + Indoleglycerol phosphate <=> L-Tryptophan + D-Glyceraldehyde 3-phosphate + H2O (R02722, EC 4.2.1.20). Catalysed by tryptophan synthase alpha chain: SAMSHR1132_12160; tryptophan synthase beta chain: SAMSHR1132_12150.

Reaction sequence 19:
Step 1: UDP <=> dUDP. Reaction R02018 (SAMSHR1132_06760, SAMSHR1132_06770), as in step 7 of reaction sequence 13.
Step 2: dUDP <=> dUTP. Reaction R02331 (SAMSHR1132_13080), as in step 8 of reaction sequence 13.
Step 3: dUTP <=> dUMP. dUTP + H2O <=> dUMP + Diphosphate (R02100, EC 3.6.1.23). Catalysed by dUTP diphosphatase: SAMSHR1132_18150.
Step 4: dUMP <=> dTMP. dUMP + 5,10-Methylenetetrahydrofolate <=> Dihydrofolate + dTMP (R02101, EC 2.1.1.45). Catalysed by thymidylate synthase: SAMSHR1132_12690.
Step 5: dTMP <=> dTDP. ATP + dTMP <=> ADP + dTDP (R02094, EC 2.7.4.9). Catalysed by dTMP kinase: SAMSHR1132_04260.
Step 6: dTDP <=> dTTP. ATP + dTDP <=> ADP + dTTP (R02093, EC 2.7.4.6). Catalysed by nucleoside-diphosphate kinase: SAMSHR1132_13080.

Reaction sequence 20:
Step 1: IMP <=> Xanthosine 5'-phosphate. IMP + NAD+ + H2O <=> Xanthosine 5'-phosphate + NADH + H+ (R01130, EC 1.1.1.205). Catalysed by IMP dehydrogenase: SAMSHR1132_03610.
Step 2: Xanthosine 5'-phosphate <=> GMP. ATP + Xanthosine 5'-phosphate + Ammonia <=> AMP + Diphosphate + GMP (R01230, EC 6.3.5.2). Catalysed by GMP synthase (glutamine-hydrolysing): SAMSHR1132_03620. Alternatively: ATP + Xanthosine 5'-phosphate + L-Glutamine + H2O <=> AMP + Diphosphate + GMP + L-Glutamate (R01231, EC 6.3.5.2). Catalysed by GMP synthase (glutamine-hydrolysing): SAMSHR1132_03620.
Step 3: GMP <=> GDP. ATP + GMP <=> ADP + GDP (R00332, EC 2.7.4.8). Catalysed by guanylate kinase: SAMSHR1132_10500.
Step 4: GDP <=> GTP. ATP + GDP <=> ADP + GTP (R00330, EC 2.7.4.6). Catalysed by nucleoside-diphosphate kinase: SAMSHR1132_13080.

Reaction sequence 21:
Step 1: UMP <=> UDP. ATP + UMP <=> ADP + UDP (R00158, EC 2.7.4.22). Catalysed by uridylate kinase: SAMSHR1132_11010.
Step 2: UDP <=> UTP. ATP + UDP <=> ADP + UTP (R00156, EC 2.7.4.6). Catalysed by nucleoside-diphosphate kinase: SAMSHR1132_13080.
Step 3: UTP <=> CTP. ATP + UTP + Ammonia <=> ADP + Orthophosphate + CTP (R00571, EC 6.3.4.2). Catalysed by CTP synthase: SAMSHR1132_19500. Alternatively: ATP + UTP + L-Glutamine + H2O <=> ADP + Orthophosphate + CTP + L-Glutamate (R00573, EC 6.3.4.2). Catalysed by CTP synthase: SAMSHR1132_19500.
Step 4: CTP <=> CDP. ATP + CDP <=> ADP + CTP (R00570, EC 2.7.4.6). Catalysed by nucleoside-diphosphate kinase: SAMSHR1132_13080.

Reaction sequence 22:
Step 1: L-Valine <=> 3-Methyl-2-oxobutanoic acid. Reaction R01214 (SAMSHR1132_04980), as in step 5 of reaction sequence 5.
Step 2: 3-Methyl-2-oxobutanoic acid <=> 2-Dehydropantoate. 5,10-Methylenetetrahydrofolate + 3-Methyl-2-oxobutanoic acid + H2O <=> Tetrahydrofolate + 2-Dehydropantoate (R01226, EC 2.1.2.11). Catalysed by 3-methyl-2-oxobutanoate hydroxymethyltransferase: SAMSHR1132_24140.
Step 3: 2-Dehydropantoate <=> (R)-Pantoate. (R)-Pantoate + NADP+ <=> 2-Dehydropantoate + NADPH + H+ (R02472, EC 1.1.1.169). Catalysed by 2-dehydropantoate 2-reductase: SAMSHR1132_22710, SAMSHR1132_24150.
Step 4: New starting compound: L-Aspartate <=> beta-Alanine. L-Aspartate <=> beta-Alanine + CO2 (R00489, EC 4.1.1.11). Catalysed by aspartate 1-decarboxylase: SAMSHR1132_24120.
Step 5: (R)-Pantoate + beta-Alanine <=> Pantothenate. ATP + (R)-Pantoate + beta-Alanine <=> AMP + Diphosphate + Pantothenate (R02473, EC 6.3.2.1). Catalysed by pantoate--beta-alanine ligase: SAMSHR1132_24130.

Reaction sequence 23:
Step 1: Pantothenate <=> D-4'-Phosphopantothenate. ATP + Pantothenate <=> ADP + D-4'-Phosphopantothenate (R03018, EC 2.7.1.33). Catalysed by type II pantothenate kinase: SAMSHR1132_19530.
Step 2: D-4'-Phosphopantothenate <=> (R)-4'-Phosphopantothenoyl-L-cysteine. CTP + D-4'-Phosphopantothenate + L-Cysteine <=> CMP + Diphosphate + (R)-4'-Phosphopantothenoyl-L-cysteine (R04231, EC 6.3.2.5). Catalysed by phosphopantothenoylcysteine decarboxylase / phosphopantothenate---cysteine ligase: SAMSHR1132_10520.
Step 3: (R)-4'-Phosphopantothenoyl-L-cysteine <=> Pantetheine 4'-phosphate. (R)-4'-Phosphopantothenoyl-L-cysteine <=> Pantetheine 4'-phosphate + CO2 (R03269, EC 4.1.1.36). Catalysed by phosphopantothenoylcysteine decarboxylase / phosphopantothenate---cysteine ligase: SAMSHR1132_10520.
Step 4: Pantetheine 4'-phosphate <=> Dephospho-CoA. ATP + Pantetheine 4'-phosphate <=> Diphosphate + Dephospho-CoA (R03035, EC 2.7.7.3). Catalysed by pantetheine-phosphate adenylyltransferase: SAMSHR1132_09710.
Step 5: Dephospho-CoA <=> CoA. ATP + Dephospho-CoA <=> ADP + CoA (R00130, EC 2.7.1.24). Catalysed by dephospho-CoA kinase: SAMSHR1132_15190.

Reaction sequence 24:
Step 1: Pimeloyl-[acyl-carrier protein] <=> 8-Amino-7-oxononanoate. Pimeloyl-[acyl-carrier protein] + L-Alanine <=> 8-Amino-7-oxononanoate + Acyl-carrier protein + CO2 (R10124, EC 2.3.1.47). Catalysed by 8-amino-7-oxononanoate synthase: SAMSHR1132_22530.
Step 2: New starting compound: Pimeloyl-CoA <=> 8-Amino-7-oxononanoate. Pimeloyl-CoA + L-Alanine <=> 8-Amino-7-oxononanoate + CoA + CO2 (R03210, EC 2.3.1.47). Catalysed by 8-amino-7-oxononanoate synthase: SAMSHR1132_22530.
Step 3: 8-Amino-7-oxononanoate <=> 7,8-Diaminononanoate. S-Adenosyl-L-methionine + 8-Amino-7-oxononanoate <=> S-Adenosyl-4-methylthio-2-oxobutanoate + 7,8-Diaminononanoate (R03231, EC 2.6.1.62). Catalysed by adenosylmethionine---8-amino-7-oxononanoate aminotransferase: SAMSHR1132_22550.
Step 4: 7,8-Diaminononanoate <=> Dethiobiotin. ATP + 7,8-Diaminononanoate + CO2 <=> ADP + Orthophosphate + Dethiobiotin (R03182, EC 6.3.3.3). Catalysed by dethiobiotin synthetase: SAMSHR1132_22560.
Step 5: Dethiobiotin <=> Biotin. Dethiobiotin + Sulfur donor + 2 S-Adenosyl-L-methionine + 2 e- + 2 H+ <=> Biotin + 2 L-Methionine + 2 5'-Deoxyadenosine (R01078, EC 2.8.1.6). Catalysed by biotin synthase: SAMSHR1132_22540.

Reaction sequence 25:
Step 1: GTP <=> (8S)-3',8-Cyclo-7,8-dihydroguanosine 5'-triphosphate. GTP + S-Adenosyl-L-methionine + Reduced acceptor <=> (8S)-3',8-Cyclo-7,8-dihydroguanosine 5'-triphosphate + 5'-Deoxyadenosine + L-Methionine + Acceptor (R09394, EC 4.1.99.22). Catalysed by GTP 3',8-cyclase: SAMSHR1132_20930.
Step 2: (8S)-3',8-Cyclo-7,8-dihydroguanosine 5'-triphosphate <=> Precursor Z. (8S)-3',8-Cyclo-7,8-dihydroguanosine 5'-triphosphate + H2O <=> Precursor Z + Diphosphate (R11372, EC 4.6.1.17). Catalysed by cyclic pyranopterin monophosphate synthase: SAMSHR1132_20990.
Step 3: Precursor Z <=> Molybdopterin. Precursor Z + 2 Thiocarboxy-[sulfur-carrier protein] <=> Molybdopterin + 2 Sulfur-carrier protein (R09395, EC 2.8.1.12). Catalysed by molybdopterin synthase catalytic subunit: SAMSHR1132_20960.
Step 4: Molybdopterin <=> Adenylated molybdopterin. ATP + Molybdopterin <=> Diphosphate + Adenylated molybdopterin (R09726, EC 2.7.7.75). Catalysed by molybdopterin adenylyltransferase: SAMSHR1132_21000.
Step 5: Adenylated molybdopterin <=> Molybdoenzyme molybdenum cofactor. Adenylated molybdopterin + Molybdate <=> Molybdoenzyme molybdenum cofactor + AMP + H2O (R09735, EC 2.10.1.1). Catalysed by molybdopterin molybdotransferase: SAMSHR1132_20980.

Reaction sequence 26:
Step 1: IMP <=> N6-(1,2-Dicarboxyethyl)-AMP. GTP + IMP + L-Aspartate <=> GDP + Orthophosphate + N6-(1,2-Dicarboxyethyl)-AMP (R01135, EC 6.3.4.4). Catalysed by adenylosuccinate synthase: SAMSHR1132_00170.
Step 2: N6-(1,2-Dicarboxyethyl)-AMP <=> AMP. N6-(1,2-Dicarboxyethyl)-AMP <=> Fumarate + AMP (R01083, EC 4.3.2.2). Catalysed by adenylosuccinate lyase: SAMSHR1132_17540.
Step 3: AMP <=> ADP. ATP + AMP <=> 2 ADP (R00127, EC 2.7.4.3). Catalysed by adenylate kinase: SAMSHR1132_20550.
Step 4: ADP <=> ATP. ATP + NDP <=> ADP + Nucleoside triphosphate (R00331, EC 2.7.4.6). Catalysed by nucleoside-diphosphate kinase: SAMSHR1132_13080.

Reaction sequence 27:
Step 1: Tetrahydrofolate <=> 5,10-Methylenetetrahydrofolate. 5,10-Methylenetetrahydrofolate + Glycine + H2O <=> Tetrahydrofolate + L-Serine (R00945, EC 2.1.2.1). Catalysed by glycine hydroxymethyltransferase: SAMSHR1132_19360.
Step 2: 5,10-Methylenetetrahydrofolate <=> 5,10-Methenyltetrahydrofolate. 5,10-Methylenetetrahydrofolate + NADP+ <=> 5,10-Methenyltetrahydrofolate + NADPH (R01220, EC 1.5.1.5). Catalysed by methylenetetrahydrofolate dehydrogenase (NADP+) / methenyltetrahydrofolate cyclohydrolase: SAMSHR1132_09110.
Step 3: 5,10-Methenyltetrahydrofolate <=> 10-Formyltetrahydrofolate. 5,10-Methenyltetrahydrofolate + H2O <=> 10-Formyltetrahydrofolate + H+ (R01655, EC 3.5.4.9). Catalysed by methylenetetrahydrofolate dehydrogenase (NADP+) / methenyltetrahydrofolate cyclohydrolase: SAMSHR1132_09110.
Step 4: 10-Formyltetrahydrofolate <=> Tetrahydrofolate. Tetrahydrofolate + Formate + ATP <=> ADP + Orthophosphate + 10-Formyltetrahydrofolate (R00943, EC 6.3.4.3). Catalysed by formate--tetrahydrofolate ligase: SAMSHR1132_15820.

Reaction sequence 28:
Step 1: D-Ribulose 5-phosphate + Formaldehyde <=> D-arabino-Hex-3-ulose 6-phosphate (R05338, EC 4.1.2.43). Catalysed by 3-hexulose-6-phosphate synthase: SAMSHR1132_05140.
Step 2: D-arabino-Hex-3-ulose 6-phosphate <=> D-Fructose 6-phosphate (R05339, EC 5.3.1.27). Catalysed by 6-phospho-3-hexuloisomerase: SAMSHR1132_05150.
Step 3: D-Fructose 6-phosphate <=> D-Fructose 1,6-bisphosphate. Reaction R00756 (SAMSHR1132_15490), as in step 3 of reaction sequence 7.
Step 4: D-Fructose 1,6-bisphosphate <=> D-Glyceraldehyde 3-phosphate. Reaction R01068 (SAMSHR1132_24210, SAMSHR1132_19480), as in step 4 of reaction sequence 7.

Reaction sequence 29 (genes listed for only part of it):
Step 1: L-Histidine <=> Urocanate. L-Histidine <=> Urocanate + Ammonia (R01168, EC 4.3.1.3). Catalysed by histidine ammonia-lyase: SAMSHR1132_00080.
Step 2: Urocanate <=> 4-Imidazolone-5-propanoate. 4-Imidazolone-5-propanoate <=> Urocanate + H2O (R02914, EC 4.2.1.49). Catalysed by urocanate hydratase: SAMSHR1132_21560.
Step 3: 4-Imidazolone-5-propanoate <=> N-Formimino-L-glutamate. 4-Imidazolone-5-propanoate + H2O <=> N-Formimino-L-glutamate (R02288, EC 3.5.2.7). Catalysed by imidazolonepropionase: SAMSHR1132_21550.
Step 4: N-Formimino-L-glutamate <=> N-Formyl-L-glutamate. Reaction R02286. No gene is listed for this step.
Step 5: N-Formyl-L-glutamate <=> L-Glutamate. Reaction R00525. No gene is listed for this step.
Alternative to steps 4-5: N-Formimino-L-glutamate <=> L-Glutamate. N-Formimino-L-glutamate + H2O <=> L-Glutamate + Formamide (R02285, EC 3.5.3.8). Catalysed by formiminoglutamase: SAMSHR1132_21590.

Reaction sequence 30:
Step 1: Glycine + Lipoylprotein <=> [Protein]-S8-aminomethyldihydrolipoyllysine + CO2 (R03425, EC 1.4.4.2). Catalysed by glycine cleavage system P protein (glycine dehydrogenase) subunit 1: SAMSHR1132_13760; glycine cleavage system P protein (glycine dehydrogenase) subunit 2: SAMSHR1132_13750.
Step 2: [Protein]-S8-aminomethyldihydrolipoyllysine + Tetrahydrofolate <=> Dihydrolipoylprotein + 5,10-Methylenetetrahydrofolate + Ammonia (R04125, EC 2.1.2.10). Catalysed by glycine cleavage system T protein (aminomethyltransferase): SAMSHR1132_13770.
Step 3: Dihydrolipoylprotein <=> Lipoylprotein. Dihydrolipoylprotein + NAD+ <=> Lipoylprotein + NADH + H+ (R03815, EC 1.8.1.4). Catalysed by dihydrolipoyl dehydrogenase: SAMSHR1132_09430, SAMSHR1132_13590.
Step 4: From the substrate of step 2: Glycine + Tetrahydrofolate <=> Ammonia + 5,10-Methylenetetrahydrofolate. Glycine + Tetrahydrofolate + NAD+ <=> 5,10-Methylenetetrahydrofolate + Ammonia + CO2 + NADH + H+ (R01221, EC 1.4.1.27). Catalysed by glycine cleavage system P protein (glycine dehydrogenase) subunit 1: SAMSHR1132_13760; glycine cleavage system P protein (glycine dehydrogenase) subunit 2: SAMSHR1132_13750; dihydrolipoyl dehydrogenase: SAMSHR1132_09430, SAMSHR1132_13590; glycine cleavage system T protein (aminomethyltransferase): SAMSHR1132_13770; glycine cleavage system H protein: SAMSHR1132_07570.

Reaction sequence 31:
Step 1: 3-Methyl-2-oxobutanoic acid + Acetyl-CoA <=> alpha-Isopropylmalate. alpha-Isopropylmalate + CoA <=> Acetyl-CoA + 3-Methyl-2-oxobutanoic acid + H2O (R01213, EC 2.3.3.13). Catalysed by 2-isopropylmalate synthase: SAMSHR1132_18790.
Step 2: alpha-Isopropylmalate => (2R,3S)-3-Isopropylmalate. alpha-Isopropylmalate <=> 2-Isopropylmaleate + H2O (R03968, EC 4.2.1.33). Catalysed by 3-isopropylmalate/(R)-2-methylmalate dehydratase large subunit: leuC (SAMSHR1132_18810); 3-isopropylmalate/(R)-2-methylmalate dehydratase small subunit: SAMSHR1132_18830. Then: (2R,3S)-3-Isopropylmalate <=> 2-Isopropylmaleate + H2O (R04001, EC 4.2.1.33). Catalysed by 3-isopropylmalate/(R)-2-methylmalate dehydratase large subunit: leuC; 3-isopropylmalate/(R)-2-methylmalate dehydratase small subunit: SAMSHR1132_18830.
Step 3: (2R,3S)-3-Isopropylmalate <=> 4-Methyl-2-oxopentanoate. (2R,3S)-3-Isopropylmalate + NAD+ <=> (2S)-2-Isopropyl-3-oxosuccinate + NADH + H+ (R04426, EC 1.1.1.85). Catalysed by 3-isopropylmalate dehydrogenase: SAMSHR1132_18800. Then: 4-Methyl-2-oxopentanoate + CO2 <=> (2S)-2-Isopropyl-3-oxosuccinate (R01652). Non-enzymatic.

Reaction sequence 32 (genes listed for only part of it):
Step 1: Acetyl-CoA <=> Malonyl-CoA. ATP + Acetyl-CoA + HCO3- <=> ADP + Orthophosphate + Malonyl-CoA (R00742, EC 6.4.1.2). Catalysed by acetyl-CoA carboxylase, biotin carboxylase subunit: SAMSHR1132_13670, SAMSHR1132_14430; acetyl-CoA carboxylase carboxyl transferase subunit alpha: SAMSHR1132_15500; acetyl-CoA carboxylase carboxyl transferase subunit beta: SAMSHR1132_15510; acetyl-CoA carboxylase biotin carboxyl carrier protein: SAMSHR1132_13680, SAMSHR1132_14440.
Step 2: Malonyl-CoA <=> Malonyl-[acyl-carrier protein]. Malonyl-CoA + Acyl-carrier protein <=> CoA + Malonyl-[acyl-carrier protein] (R01626, EC 2.3.1.39). Catalysed by [acyl-carrier-protein] S-malonyltransferase: SAMSHR1132_10710.
Step 3: From the substrate of step 1: Acetyl-CoA <=> Acetyl-[acyl-carrier protein]. Reaction R01624. No gene is listed for this step.

The pathway described above: Metabolic pathways - Staphylococcus argenteus
KEGG pathway suh01100
